One subsystem of 400673.7 (emmamglass/PATHGENN), a genome-scale metabolic model of Legionella pneumophila str. Corby: 33 reactions.
The model file names no subsystems; reactions are grouped by the subsystem or pathway that their identifiers have in BiGG, VMH, KEGG or MetaCyc, so a group may be only a fragment of its pathway.

1. L-lysine transport via diffusion (extracellular to periplasm)
   L-Lysine [extracellular] → L-Lysine [cytosol]

2. Potassium uptake, EC 1.A.1.-.-
   K+ [extracellular] → K+ [cytosol]

3. L-arginine transport via diffusion (extracellular to periplasm)
   L-Arginine [extracellular] → L-Arginine [cytosol]

4. Hypoxanthine transport via diffusion (extracellular to periplasm)
   HYXN [extracellular] → HYXN [cytosol]

5. Pyridoxine active transporter
   Pyridoxol [extracellular] + H2O [cytosol] + ATP [cytosol] → ADP [cytosol] + Phosphate [cytosol] + H+ [cytosol] + Pyridoxol [cytosol]

6. Nicotinamide Transport
   Nicotinamide [extracellular] → Nicotinamide [cytosol]

7. manganese transport in via permease (no H+)
   Mn2+ [extracellular] → Mn2+ [cytosol]

8. cobalt (Co+2) transport via diffusion (extracellular to periplasm)
   Co2+ [extracellular] → Co2+ [cytosol]

9. Folate Transport (Plasma Membrane)
   Folate [extracellular] → Folate [cytosol]

10. Riboflavin permease
   Riboflavin [extracellular] → Riboflavin [cytosol]

11. magnesium transport in/out via permease (no H+), EC 1.A.35.-.-
   Mg [extracellular] → Mg [cytosol]

12. L-isoleucine transport via diffusion (extracellular to periplasm)
   L-Isoleucine [extracellular] → L-Isoleucine [cytosol]

13. Trans-Rxnbwi-115362.Ce.Maizeexp.Val_Val
   L-Valine [extracellular] → L-Valine [cytosol]

14. L-histidine transport via diffusion (extracellular to periplasm)
   L-Histidine [extracellular] → L-Histidine [cytosol]

15. L-tyrosine transport via diffusion (extracellular to periplasm)
   L-Tyrosine [extracellular] → L-Tyrosine [cytosol]

16. L-leucine transport via diffusion (extracellular to periplasm)
   L-Leucine [extracellular] → L-Leucine [cytosol]

17. tryptophan uptake
   L-Tryptophan [extracellular] → L-Tryptophan [cytosol]

18. calcium (Ca+2) transport via diffusion (extracellular to periplasm)
   Ca2+ [extracellular] → Ca2+ [cytosol]

19. chloride (Cl-1) transport via diffusion (extracellular to periplasm)
   Cl- [extracellular] → Cl- [cytosol]

20. L-cysteine transport via diffusion (extracellular to periplasm)
   L-Cysteine [extracellular] → L-Cysteine [cytosol]

21. L-Leucine Transport In Via Sodium Symport
   L-Leucine [extracellular] + Na+ [extracellular] → L-Leucine [cytosol] + Na+ [cytosol]

22. TRANS-RXN0-240.cp
   BIOT [extracellular] → BIOT [cytosol]

23. L-methionine transport via diffusion (extracellular to periplasm)
   L-Methionine [extracellular] → L-Methionine [cytosol]

24. phosphate transport via diffusion (extracellular to periplasm)
   Phosphate [extracellular] → Phosphate [cytosol]

25. L-phenylalanine transport via diffusion (extracellular to periplasm)
   L-Phenylalanine [extracellular] → L-Phenylalanine [cytosol]

26. glucose transport via diffusion (extracellular to periplasm)
   D-Glucose [extracellular] → D-Glucose [cytosol]

27. Trans-Rxnbwi-115362.Ce.Maizeexp.Asn_Asn
   L-Asparagine [extracellular] → L-Asparagine [cytosol]

28. L-glutamine transport via diffusion (extracellular to periplasm)
   L-Glutamine [extracellular] → L-Glutamine [cytosol]

29. aspartate-glutamate peroxisomal shuttle
   L-Glutamate [extracellular] + L-Aspartate [extracellular] → L-Glutamate [cytosol] + L-Aspartate [cytosol]

30. Trans-Rxnbwi-115362.Ce.Maizeexp.Gly_Gly
   Glycine [extracellular] → Glycine [cytosol]

31. L-serine transport via diffusion (extracellular to periplasm)
   L-Serine [extracellular] → L-Serine [cytosol]

32. L-proline transport via diffusion (extracellular to periplasm)
   L-Proline [extracellular] → L-Proline [cytosol]

33. L-threonine transport via diffusion (extracellular to periplasm)
   L-Threonine [extracellular] → L-Threonine [cytosol]

Subsystem: Transport